Nucleotide sugar metabolism in Campylobacter coli 1098
Subsystem of AGORA2 Campylobacter coli 1098, a genome-scale metabolic model of Campylobacter coli 1098, version 2.01. It holds 6 reactions and 10 genes.

1. GTP:alpha-D-glucose-1-phosphate guanylyltransferase (AGPGT)
   D-Glucose 1-phosphate + GTP + proton -> GDP-glucose + Diphosphate  (cytosol)
   Genes: WP_002780354.1 or CCO23_RS00710

2. CDP-3,6-dideoxy-D-glucose 2-epimerase (DDOGE)
   CDP-3,6-dideoxy-D-glucose <-> CDP-3,6-dideoxy-D-mannose  (cytosol)
   Genes: WP_002807491.1 or CCO23_RS01075

3. ADP:glucose-1-phosphate adenylyltransferase (G1PAT)
   ADP + D-Glucose 1-phosphate + proton <-> ADP alpha-D-glucoside(2-) + hydrogenphosphate  (cytosol)
   Genes: WP_002789756.1

4. Glucose-1-Phosphate Thymidylyltransferase (G1PTT), EC 2.7.7.24
   dTTP + D-Glucose 1-phosphate + proton -> dTDP-glucose(2-) + Diphosphate  (cytosol)
   Genes: CCO23_RS06265 or WP_002806615.1
   MetaNetX MNXR69063

5. DTDPglucose 4, 6-Dehydratase (TDPGDH), EC 4.2.1.46
   dTDP-glucose(2-) -> dTDP-4-dehydro-6-deoxy-alpha-D-glucose(2-) + Water  (cytosol)
   Genes: WP_002806617.1 or CCO23_RS06260
   MetaNetX MNXR5009

6. UDP-4-amino-4-deoxy-L-arabinose--oxoglutarate aminotransferase (OGLUAT)
   L-glutamate + UDP-4-ketopentose <-> 2-Oxoglutarate + UDP-4-amino-4-deoxy-L-arabinose  (cytosol)
   Genes: WP_002807226.1